One subsystem of Vibrio-natriegens-CCUG16371-LB-M9 (27410/27410-2020-group-project-group-7_vibrio-natriegens), a genome-scale metabolic model of Vibrio natriegens: 3 reactions and 3 genes.
The model file names no subsystems; reactions are grouped by the subsystem or pathway that their identifiers have in BiGG, VMH, KEGG or MetaCyc, so a group may be only a fragment of its pathway.

1. Glycerate kinase, EC 2.7.1.31
   ATP + (R)-Glycerate => 3-Phospho-D-glycerate + ADP + H+  (cytosol)
   Genes: WP_065302854.1 or WP_065303212.1

2. Glycolate dehydrogenase (NAD), EC 1.1.1.79
   Glyoxylate + H+ + NADH => Glycolate + NAD+  (cytosol)
   Genes: WP_065302988.1

3. Glycolate dehydrogenase (NADP), EC 1.1.1.79
   Glyoxylate + H+ + NADPH => Glycolate + NADP+  (cytosol)
   Genes: WP_065302988.1

Genes: WP_065302854.1, WP_065303212.1, WP_065302988.1

Subsystem: Glyoxylate Metabolism